# Aminoacyl-tRNA biosynthesis - Mycobacterium tuberculosis variant bovis AF2122/97
KEGG pathway mbo00970
Organism: Mycobacterium tuberculosis variant bovis AF2122/97 (Prokaryotes > Bacteria > Actinomycetota > Mycobacterium)
The steps and any description are KEGG's general ones. This genome's genes are matched to them by orthology.
Class: Genetic Information Processing > Translation

[Reactions]
  L-Tyrosine => L-Tyrosyl-tRNA(Tyr). ATP + L-Tyrosine + tRNA(Tyr) <=> AMP + Diphosphate + L-Tyrosyl-tRNA(Tyr) (R02918, EC 6.1.1.1). Catalysed by tyrosyl-tRNA synthetase: tyrS (BQ2027_MB1715).
  L-Alanine => L-Alanyl-tRNA. ATP + L-Alanine + tRNA(Ala) <=> AMP + Diphosphate + L-Alanyl-tRNA (R03038, EC 6.1.1.7). Catalysed by alanyl-tRNA synthetase: alaS (BQ2027_MB2585C).
  L-Arginine => L-Arginyl-tRNA(Arg). ATP + L-Arginine + tRNA(Arg) <=> AMP + Diphosphate + L-Arginyl-tRNA(Arg) (R03646, EC 6.1.1.19). Catalysed by arginyl-tRNA synthetase: argS (BQ2027_MB1324).
  L-Asparaginyl-tRNA(Asn) => L-Aspartyl-tRNA(Asn). L-Asparaginyl-tRNA(Asn) + L-Glutamate + Orthophosphate + ADP <=> L-Aspartyl-tRNA(Asn) + L-Glutamine + ATP + H2O (R04212, EC 6.3.5.6). Catalysed by aspartyl-tRNA(Asn)/glutamyl-tRNA(Gln) amidotransferase subunit A: gatA (BQ2027_MB3036C); aspartyl-tRNA(Asn)/glutamyl-tRNA(Gln) amidotransferase subunit B: gatB (BQ2027_MB3034C); aspartyl-tRNA(Asn)/glutamyl-tRNA(Gln) amidotransferase subunit C: gatC (BQ2027_MB3037C).
  L-Cysteine => L-Cysteinyl-tRNA(Cys). ATP + L-Cysteine + tRNA(Cys) <=> AMP + Diphosphate + L-Cysteinyl-tRNA(Cys) (R03650, EC 6.1.1.16). Catalysed by cysteinyl-tRNA synthetase: cysS1 (BQ2027_MB3611C).
  Glutaminyl-tRNA => L-Glutamyl-tRNA(Gln). Glutaminyl-tRNA + L-Glutamate + Orthophosphate + ADP <=> L-Glutamyl-tRNA(Gln) + L-Glutamine + ATP + H2O (R03905, EC 6.3.5.7). Catalysed by aspartyl-tRNA(Asn)/glutamyl-tRNA(Gln) amidotransferase subunit A: gatA; aspartyl-tRNA(Asn)/glutamyl-tRNA(Gln) amidotransferase subunit B: gatB; aspartyl-tRNA(Asn)/glutamyl-tRNA(Gln) amidotransferase subunit C: gatC.
  Glycine => Glycyl-tRNA(Gly). ATP + Glycine + tRNA(Gly) <=> AMP + Diphosphate + Glycyl-tRNA(Gly) (R03654, EC 6.1.1.14). Catalysed by glycyl-tRNA synthetase: glyS (BQ2027_MB2378C).
  L-Histidine => L-Histidyl-tRNA(His). ATP + L-Histidine + tRNA(His) <=> AMP + Diphosphate + L-Histidyl-tRNA(His) (R03655, EC 6.1.1.21). Catalysed by histidyl-tRNA synthetase: hisS (BQ2027_MB2611C).
  L-Isoleucine => L-Isoleucyl-tRNA(Ile). ATP + L-Isoleucine + tRNA(Ile) <=> AMP + Diphosphate + L-Isoleucyl-tRNA(Ile) (R03656, EC 6.1.1.5). Catalysed by isoleucyl-tRNA synthetase: ileS (BQ2027_MB1563).
  L-Leucine => L-Leucyl-tRNA. ATP + L-Leucine + tRNA(Leu) <=> AMP + Diphosphate + L-Leucyl-tRNA (R03657, EC 6.1.1.4). Catalysed by leucyl-tRNA synthetase: leuS (BQ2027_MB0042).
  L-Lysine => L-Lysyl-tRNA. ATP + L-Lysine + tRNA(Lys) <=> AMP + Diphosphate + L-Lysyl-tRNA (R03658, EC 6.1.1.6). Catalysed by lysyl-tRNA synthetase, class II: lysX (BQ2027_MB1667C), lysS (BQ2027_MB3629C).
  L-Methionine => L-Methionyl-tRNA. ATP + L-Methionine + tRNA(Met) <=> AMP + Diphosphate + L-Methionyl-tRNA (R03659, EC 6.1.1.10). Catalysed by methionyl-tRNA synthetase: metS (BQ2027_MB1034C).
  L-Methionyl-tRNA + 10-Formyltetrahydrofolate <=> Tetrahydrofolate + N-Formylmethionyl-tRNA (R03940, EC 2.1.2.9). Catalysed by methionyl-tRNA formyltransferase: fmt (BQ2027_MB1441).
  L-Phenylalanine => L-Phenylalanyl-tRNA(Phe). ATP + L-Phenylalanine + tRNA(Phe) <=> AMP + Diphosphate + L-Phenylalanyl-tRNA(Phe) (R03660, EC 6.1.1.20). Catalysed by phenylalanyl-tRNA synthetase alpha chain: pheS (BQ2027_MB1676); phenylalanyl-tRNA synthetase beta chain: pheT (BQ2027_MB1677).
  L-Proline => L-Prolyl-tRNA(Pro). ATP + L-Proline + tRNA(Pro) <=> AMP + Diphosphate + L-Prolyl-tRNA(Pro) (R03661, EC 6.1.1.15). Catalysed by prolyl-tRNA synthetase: proS (BQ2027_MB2870C).
  L-Serine => L-Seryl-tRNA(Ser). ATP + L-Serine + tRNA(Ser) <=> AMP + Diphosphate + L-Seryl-tRNA(Ser) (R03662, EC 6.1.1.11). Catalysed by seryl-tRNA synthetase: serS (BQ2027_MB3864C).
  L-Threonine => L-Threonyl-tRNA(Thr). ATP + L-Threonine + tRNA(Thr) <=> AMP + Diphosphate + L-Threonyl-tRNA(Thr) (R03663, EC 6.1.1.3). Catalysed by threonyl-tRNA synthetase: thrS (BQ2027_MB2646C).
  L-Tryptophan => L-Tryptophanyl-tRNA(Trp). ATP + L-Tryptophan + tRNA(Trp) <=> AMP + Diphosphate + L-Tryptophanyl-tRNA(Trp) (R03664, EC 6.1.1.2). Catalysed by tryptophanyl-tRNA synthetase: trpS (BQ2027_MB3369C).
  L-Valine => L-Valyl-tRNA(Val). ATP + L-Valine + tRNA(Val) <=> AMP + Diphosphate + L-Valyl-tRNA(Val) (R03665, EC 6.1.1.9). Catalysed by valyl-tRNA synthetase: valS (BQ2027_MB2475C).
  L-Aspartate => L-Aspartyl-tRNA(Asp). tRNA(Asp) + L-Aspartate + ATP <=> L-Aspartyl-tRNA(Asp) + Diphosphate + AMP (R05577, EC 6.1.1.12). Catalysed by aspartyl-tRNA synthetase: aspS (BQ2027_MB2602C).
  L-Glutamate => L-Glutamyl-tRNA(Glu). tRNA(Glu) + L-Glutamate + ATP <=> L-Glutamyl-tRNA(Glu) + Diphosphate + AMP (R05578, EC 6.1.1.17). Catalysed by glutamyl-tRNA synthetase: gltS (BQ2027_MB3016C).
  L-Serine => L-Seryl-tRNA(Sec). ATP + L-Serine + tRNA(Sec) <=> AMP + Diphosphate + L-Seryl-tRNA(Sec) (R08218, EC 6.1.1.11). Catalysed by seryl-tRNA synthetase: serS.

[Other genes on the map]
  BQ2027_ALAU: tRNA-Ala [K14218]
  BQ2027_ALAT: tRNA-Ala [K14218]
  BQ2027_ALAV: tRNA-Ala [K14218]
  BQ2027_ARGW: tRNA-Arg [K14219]
  BQ2027_ARGV: tRNA-Arg [K14219]
  BQ2027_ARGU: tRNA-Arg [K14219]
  BQ2027_ARGT: tRNA-Arg [K14219]
  BQ2027_ASNT: tRNA-Asn [K14220]
  BQ2027_ASPT: tRNA-Asp [K14221]
  BQ2027_CYSU: tRNA-Cys [K14222]
  BQ2027_GLNU: tRNA-Gln [K14223]
  BQ2027_GLNT: tRNA-Gln [K14223]
  BQ2027_GLUU: tRNA-Glu [K14224]
  BQ2027_GLUT: tRNA-Glu [K14224]
  BQ2027_GLYT: tRNA-Gly [K14225]
  BQ2027_GLYU: tRNA-Gly [K14225]
  BQ2027_GLYV: tRNA-Gly [K14225]
  BQ2027_HIST: tRNA-His [K14226]
  BQ2027_ILET: tRNA-Ile [K14227]
  BQ2027_LEUT: tRNA-Leu [K14228]
  BQ2027_LEUW: tRNA-Leu [K14228]
  BQ2027_LEUV: tRNA-Leu [K14228]
  BQ2027_LEUU: tRNA-Leu [K14228]
  BQ2027_LEUX: tRNA-Leu [K14228]
  BQ2027_LYSU: tRNA-Lys [K14229]
  BQ2027_LYST: tRNA-Lys [K14229]
  BQ2027_METU: tRNA-Met [K14230]
  BQ2027_METV: tRNA-Met [K14230]
  BQ2027_METT: tRNA-Met [K14230]
  BQ2027_PHEU: tRNA-Phe [K14231]
  BQ2027_PROU: tRNA-Pro [K14232]
  BQ2027_PROT: tRNA-Pro [K14232]
  BQ2027_PROY: tRNA-Pro [K14232]
  BQ2027_SERU: tRNA-Ser [K14233]
  BQ2027_SERX: tRNA-Ser [K14233]
  BQ2027_SERV: tRNA-Ser [K14233]
  BQ2027_SERT: tRNA-Ser [K14233]
  BQ2027_THRT: tRNA-Thr [K14234]
  BQ2027_THRV: tRNA-Thr [K14234]
  BQ2027_THRU: tRNA-Thr [K14234]
  BQ2027_TRPT: tRNA-Trp [K14235]
  BQ2027_TYRT: tRNA-Tyr [K14236]
  BQ2027_VALT: tRNA-Val [K14237]
  BQ2027_VALU: tRNA-Val [K14237]
  BQ2027_VALV: tRNA-Val [K14237]
